One subsystem of 1217648.3 (emmamglass/ProbioticsAndWomensHealth), a genome-scale metabolic model of Acinetobacter beijerinckii CIP 110307: 3 reactions and 16 genes.
The model file names no subsystems; reactions are grouped by the subsystem or pathway that their identifiers have in BiGG, VMH, KEGG or MetaCyc, so a group may be only a fragment of its pathway.
Identifiers like ahl:AHTJS_12210 are KEGG genes, often of other species, which seem to stand in for this genome's matching genes.

1. rxn07573, EC 1.1.1.-
   3-Oxostearoyl-CoA + NADPH + H+ <-> 3-Hydroxystearoyl-CoA + NADP  (cytosol)
   Genes: ahl:AHTJS_12210 or tvr:TVD_06730 or kol:Kole_0050 or ajn:BVL33_01580 or als:DJ013_14395 or chrs:EAG08_04425 or lfa:LFA_3654 or bfx:BC359_14715 or hqi:H9L05_06265 or cyj:Cyan7822_4673 or dwd:DSCW_59070 or cbe:Cbei_3904 or rue:DT065_03610 or ads:FPL17_07325

2. rxn07725, EC 4.2.1.-
   (6Z,9Z,12Z,15Z,18Z,21Z)-3-Hydroxytetracosahexa-6,9,12,15,18,21- enoyl-CoA <-> (2E,6Z,9Z,12Z,15Z,18Z,21Z)-Tetracosahepta-2,6,9,12,15,18,21-enoyl- CoA + H2O  (cytosol)
   Genes: ajn:BVL33_14410 or ads:FPL17_12680

3. rxn07741, EC 4.2.1.-
   (6Z,9Z,12Z,15Z,18Z)-3-Hydroxytetracosapenta-6,9,12,15,18-enoyl-CoA <-> (2E,6Z,9Z,12Z,15Z,18Z)-Tetracosahexa-2,6,9,12,15,18-enoyl-CoA + H2O  (cytosol)
   Genes: ajn:BVL33_14410 or ads:FPL17_12680

Genes: ahl:AHTJS_12210, tvr:TVD_06730, kol:Kole_0050, ajn:BVL33_01580, als:DJ013_14395, chrs:EAG08_04425, lfa:LFA_3654, bfx:BC359_14715, hqi:H9L05_06265, cyj:Cyan7822_4673, dwd:DSCW_59070, cbe:Cbei_3904, rue:DT065_03610, ads:FPL17_07325, ajn:BVL33_14410, ads:FPL17_12680

Subsystem: Biosynthesis of unsaturated fatty acids